Biosynthesis of nucleotide sugars - Acidovorax carolinensis P4
KEGG pathway acip01250
Organism: Acidovorax carolinensis P4 (Prokaryotes > Bacteria > Betaproteobacteria > Acidovorax)
Projected from a reference pathway through KEGG orthologs, so not all of it need apply to this organism.
Only part of this genome's gene assignments is listed here.
Class: Pathway map

CMP-KDO biosynthesis, ribulose-5P => CMP-KDO (module M00063, complete in this genome)
1) D-Ribulose 5-phosphate => D-Arabinose 5-phosphate. D-Arabinose 5-phosphate <=> D-Ribulose 5-phosphate (R01530, EC 5.3.1.13). Catalysed by arabinose-5-phosphate isomerase: CBP36_18850.
2) D-Arabinose 5-phosphate => 3-Deoxy-D-manno-octulosonate 8-phosphate. 3-Deoxy-D-manno-octulosonate 8-phosphate + Orthophosphate <=> Phosphoenolpyruvate + D-Arabinose 5-phosphate + H2O (R03254, EC 2.5.1.55). Catalysed by 2-dehydro-3-deoxyphosphooctonate aldolase (KDO 8-P synthase): CBP36_13605.
3) 3-Deoxy-D-manno-octulosonate 8-phosphate => 3-Deoxy-D-manno-octulosonate. 3-Deoxy-D-manno-octulosonate 8-phosphate + H2O <=> 3-Deoxy-D-manno-octulosonate + Orthophosphate (R03350, EC 3.1.3.45). Catalysed by 3-deoxy-D-manno-octulosonate 8-phosphate phosphatase (KDO 8-P phosphatase): CBP36_18845.
4) 3-Deoxy-D-manno-octulosonate => CMP-3-deoxy-D-manno-octulosonate. CTP + 3-Deoxy-D-manno-octulosonate <=> Diphosphate + CMP-3-deoxy-D-manno-octulosonate (R03351, EC 2.7.7.38). Catalysed by 3-deoxy-manno-octulosonate cytidylyltransferase (CMP-KDO synthetase): CBP36_09085.

dTDP-L-Rha biosynthesis, Glc-1P => dTDP-L-Rha (module M00793, complete in this genome)
1) D-Glucose 1-phosphate => dTDP-glucose. dTTP + D-Glucose 1-phosphate <=> Diphosphate + dTDP-glucose (R02328, EC 2.7.7.24). Catalysed by glucose-1-phosphate thymidylyltransferase: CBP36_02995, CBP36_11170.
2) dTDP-glucose => dTDP-4-oxo-6-deoxy-D-glucose. dTDP-glucose <=> dTDP-4-oxo-6-deoxy-D-glucose + H2O (R06513, EC 4.2.1.46). Catalysed by dTDP-glucose 4,6-dehydratase: CBP36_02985.
3) dTDP-4-oxo-6-deoxy-D-glucose <=> dTDP-4-dehydro-beta-L-rhamnose (R06514, EC 5.1.3.13). Catalysed by dTDP-4-dehydrorhamnose 3,5-epimerase: CBP36_03000.
4) dTDP-4-dehydro-beta-L-rhamnose => dTDP-L-rhamnose. dTDP-L-rhamnose + NADP+ <=> dTDP-4-dehydro-beta-L-rhamnose + NADPH + H+ (R02777, EC 1.1.1.133). Catalysed by dTDP-4-dehydrorhamnose reductase: CBP36_02990.

UDP-GlcA/GalA biosynthesis, UDP-Glc => UDP-GlcA => UDP-GalA (module M00999, complete in this genome)
1) UDP-glucose => UDP-glucuronate. UDP-glucose + H2O + 2 NAD+ <=> UDP-glucuronate + 2 NADH + 2 H+ (R00286, EC 1.1.1.22). Catalysed by UDPglucose 6-dehydrogenase: CBP36_17415.
2) UDP-glucuronate <=> UDP-D-galacturonate (R01385, EC 5.1.3.6). Catalysed by UDP-glucuronate 4-epimerase: CBP36_17560.

GDP-DDmanHep biosynthesis, sedoheptulose-7P => GDP-DDmanHep (module M01028, partly present)
1) Sedoheptulose 7-phosphate <=> D-glycero-alpha-D-manno-Heptose 7-phosphate (R09769, EC 5.3.1.28). Catalysed by D-sedoheptulose 7-phosphate isomerase: CBP36_02110.
2) D-glycero-alpha-D-manno-Heptose 7-phosphate => D-glycero-alpha-D-manno-Heptose 1,7-bisphosphate. Reaction R09770.
3) D-glycero-alpha-D-manno-Heptose 1,7-bisphosphate => D-glycero-alpha-D-manno-Heptose 1-phosphate. D-glycero-alpha-D-manno-Heptose 1,7-bisphosphate + H2O <=> D-glycero-alpha-D-manno-Heptose 1-phosphate + Orthophosphate (R09771, EC 3.1.3.83). Catalysed by D-glycero-D-manno-heptose 1,7-bisphosphate phosphatase: CBP36_02935.
4) D-glycero-alpha-D-manno-Heptose 1-phosphate => GDP-D-glycero-alpha-D-manno-heptose. Reaction R09772.

Further reactions
  UDP-N-acetyl-alpha-D-glucosamine => UDP-2-acetamido-4-dehydro-2,6-dideoxyglucose. UDP-N-acetyl-alpha-D-glucosamine <=> UDP-2-acetamido-4-dehydro-2,6-dideoxyglucose + H2O (R10266, EC 4.2.1.135). Catalysed by UDP-N-acetylglucosamine 4,6-dehydratase: CBP36_03090.
  UDP-N-acetyl-alpha-D-glucosamine => UDP-N-acetyl-3-(1-carboxyvinyl)-D-glucosamine. Phosphoenolpyruvate + UDP-N-acetyl-alpha-D-glucosamine <=> UDP-N-acetyl-3-(1-carboxyvinyl)-D-glucosamine + Orthophosphate (R00660, EC 2.5.1.7). Catalysed by UDP-N-acetylglucosamine 1-carboxyvinyltransferase: CBP36_15685.
  Sedoheptulose 7-phosphate <=> D-glycero-beta-D-manno-Heptose 7-phosphate (R05645, EC 5.3.1.28). Catalysed by D-sedoheptulose 7-phosphate isomerase: CBP36_02110.
  D-glycero-beta-D-manno-Heptose 1,7-bisphosphate => D-glycero-beta-D-manno-Heptose 1-phosphate. D-glycero-beta-D-manno-Heptose 1,7-bisphosphate + H2O <=> D-glycero-beta-D-manno-Heptose 1-phosphate + Orthophosphate (R05647, EC 3.1.3.82). Catalysed by D-glycero-D-manno-heptose 1,7-bisphosphate phosphatase: CBP36_02935.
  D-Glucose 1-phosphate => UDP-glucose. UTP + D-Glucose 1-phosphate <=> Diphosphate + UDP-glucose (R00289, EC 2.7.7.9). Catalysed by UTP--glucose-1-phosphate uridylyltransferase: CBP36_06065.

Modules complete in this genome
  CMP-KDO biosynthesis, ribulose-5P => CMP-KDO (M00063)
  dTDP-L-Rha biosynthesis, Glc-1P => dTDP-L-Rha (M00793)
  UDP-MurNAc biosynthesis, Fru-6P => UDP-MurNAc (M00995)
  UDP-GlcA/GalA biosynthesis, UDP-Glc => UDP-GlcA => UDP-GalA (M00999)
